Metabolic pathways - Mycolicibacterium fortuitum (part 2 of 9)
KEGG pathway mft01100
Organism: Mycolicibacterium fortuitum (Prokaryotes > Bacteria > Actinomycetota > Mycolicibacterium)
Projected from a reference pathway through KEGG orthologs, so not all of it need apply to this organism.

[De novo purine biosynthesis, PRPP + glutamine => IMP (module M00048, complete in this genome)]
Step 11: 1-(5'-Phosphoribosyl)-5-formamido-4-imidazolecarboxamide <=> IMP. IMP + H2O <=> 1-(5'-Phosphoribosyl)-5-formamido-4-imidazolecarboxamide (R01127, EC 3.5.4.10). Catalysed by phosphoribosylaminoimidazolecarboxamide formyltransferase / IMP cyclohydrolase: XA26_49460.

[Valine/isoleucine biosynthesis, pyruvate => valine / 2-oxobutanoate => isoleucine (module M00019, complete in this genome)]
Step 1: Pyruvate <=> (S)-2-Acetolactate. (S)-2-Acetolactate + CO2 <=> 2 Pyruvate (R00226, EC 2.2.1.6). Catalysed by acetolactate synthase I/II/III large subunit: XA26_14860, XA26_23480, XA26_38170, XA26_38650; acetolactate synthase I/III small subunit: XA26_23490.
Step 2: (S)-2-Acetolactate <=> 3-Hydroxy-3-methyl-2-oxobutanoic acid (R05071, EC 1.1.1.86). Catalysed by ketol-acid reductoisomerase: XA26_23500.
Step 3: 3-Hydroxy-3-methyl-2-oxobutanoic acid => (R)-2,3-Dihydroxy-3-methylbutanoate. (R)-2,3-Dihydroxy-3-methylbutanoate + NADP+ <=> 3-Hydroxy-3-methyl-2-oxobutanoic acid + NADPH + H+ (R04440, EC 1.1.1.86). Catalysed by ketol-acid reductoisomerase: XA26_23500.
* Alternative to steps 2-3: (S)-2-Acetolactate => (R)-2,3-Dihydroxy-3-methylbutanoate. (R)-2,3-Dihydroxy-3-methylbutanoate + NADP+ <=> (S)-2-Acetolactate + NADPH + H+ (R04439, EC 1.1.1.86). Catalysed by ketol-acid reductoisomerase: XA26_23500.
Step 4: (R)-2,3-Dihydroxy-3-methylbutanoate <=> 3-Methyl-2-oxobutanoic acid. (R)-2,3-Dihydroxy-3-methylbutanoate <=> 3-Methyl-2-oxobutanoic acid + H2O (R04441, EC 4.2.1.9). Catalysed by dihydroxy-acid dehydratase: XA26_01780, XA26_20980.
Step 5: 3-Methyl-2-oxobutanoic acid <=> L-Valine. L-Valine + 2-Oxoglutarate <=> 3-Methyl-2-oxobutanoic acid + L-Glutamate (R01214, EC 2.6.1.42). Catalysed by branched-chain amino acid aminotransferase: XA26_37400.
Step 6: New starting compound: 2-Oxobutanoate <=> (S)-2-Aceto-2-hydroxybutanoate. Pyruvate + 2-Oxobutanoate <=> (S)-2-Aceto-2-hydroxybutanoate + CO2 (R08648, EC 2.2.1.6). Catalysed by acetolactate synthase I/II/III large subunit: XA26_14860, XA26_23480, XA26_38170, XA26_38650; acetolactate synthase I/III small subunit: XA26_23490.
Step 7: (S)-2-Aceto-2-hydroxybutanoate <=> (R)-3-Hydroxy-3-methyl-2-oxopentanoate (R05069, EC 1.1.1.86). Catalysed by ketol-acid reductoisomerase: XA26_23500.
Step 8: (R)-3-Hydroxy-3-methyl-2-oxopentanoate => (R)-2,3-Dihydroxy-3-methylpentanoate. (R)-2,3-Dihydroxy-3-methylpentanoate + NADP+ <=> (R)-3-Hydroxy-3-methyl-2-oxopentanoate + NADPH + H+ (R05068, EC 1.1.1.86). Catalysed by ketol-acid reductoisomerase: XA26_23500.
Step 9: (R)-2,3-Dihydroxy-3-methylpentanoate <=> (S)-3-Methyl-2-oxopentanoic acid. (R)-2,3-Dihydroxy-3-methylpentanoate <=> (S)-3-Methyl-2-oxopentanoic acid + H2O (R05070, EC 4.2.1.9). Catalysed by dihydroxy-acid dehydratase: XA26_01780, XA26_20980.
Step 10: (S)-3-Methyl-2-oxopentanoic acid <=> L-Isoleucine. L-Isoleucine + 2-Oxoglutarate <=> (S)-3-Methyl-2-oxopentanoic acid + L-Glutamate (R02199, EC 2.6.1.42). Catalysed by branched-chain amino acid aminotransferase: XA26_37400.

[Glycolysis (Embden-Meyerhof pathway), glucose => pyruvate (module M00001, complete in this genome)]
Step 1: alpha-D-Glucose <=> alpha-D-Glucose 6-phosphate. ATP + alpha-D-Glucose <=> ADP + alpha-D-Glucose 6-phosphate (R01786, EC 2.7.1.2). Catalysed by glucokinase: XA26_13870. Alternatively: Polyphosphate + alpha-D-Glucose <=> Polyphosphate + alpha-D-Glucose 6-phosphate (R02189, EC 2.7.1.63). Catalysed by polyphosphate glucokinase: XA26_26710.
Step 2: alpha-D-Glucose 6-phosphate <=> D-Fructose 6-phosphate (R13199, EC 5.3.1.9). Catalysed by glucose-6-phosphate isomerase: XA26_49770.
Step 3: D-Fructose 6-phosphate <=> D-Fructose 1,6-bisphosphate. ATP + D-Fructose 6-phosphate <=> ADP + D-Fructose 1,6-bisphosphate (R00756, EC 2.7.1.11). Catalysed by ATP-dependent phosphofructokinase / diphosphate-dependent phosphofructokinase: XA26_23390.
Step 4: D-Fructose 1,6-bisphosphate <=> Glycerone phosphate + D-Glyceraldehyde 3-phosphate (R01068, EC 4.1.2.13). Catalysed by fructose-bisphosphate aldolase, class I: XA26_32860; fructose-bisphosphate aldolase, class II: XA26_07090.
Step 5: Glycerone phosphate <=> D-Glyceraldehyde 3-phosphate. D-Glyceraldehyde 3-phosphate <=> Glycerone phosphate (R01015, EC 5.3.1.1). Catalysed by triosephosphate isomerase (TIM): XA26_29110.
Step 6: D-Glyceraldehyde 3-phosphate <=> 3-Phospho-D-glyceroyl phosphate. D-Glyceraldehyde 3-phosphate + Orthophosphate + NAD+ <=> 3-Phospho-D-glyceroyl phosphate + NADH + H+ (R01061, EC 1.2.1.12). Catalysed by glyceraldehyde 3-phosphate dehydrogenase (phosphorylating): XA26_04510, XA26_29090.
Step 7: 3-Phospho-D-glyceroyl phosphate <=> 3-Phospho-D-glycerate. ATP + 3-Phospho-D-glycerate <=> ADP + 3-Phospho-D-glyceroyl phosphate (R01512, EC 2.7.2.3). Catalysed by phosphoglycerate kinase: XA26_29100.
Step 8: 3-Phospho-D-glycerate <=> 2-Phospho-D-glycerate. 2-Phospho-D-glycerate <=> 3-Phospho-D-glycerate (R01518, EC 5.4.2.11). Catalysed by 2,3-bisphosphoglycerate-dependent phosphoglycerate mutase: XA26_52180; 2,3-bisphosphoglycerate-dependent phosphoglycerate mutase: XA26_32210.
Step 9: 2-Phospho-D-glycerate <=> Phosphoenolpyruvate. 2-Phospho-D-glycerate <=> Phosphoenolpyruvate + H2O (R00658, EC 4.2.1.11). Catalysed by enolase 1/2/3: XA26_48230.
Step 10: Phosphoenolpyruvate <=> Pyruvate. ATP + Pyruvate <=> ADP + Phosphoenolpyruvate (R00200, EC 2.7.1.40). Catalysed by pyruvate kinase: XA26_30550.

[Histidine biosynthesis, PRPP => histidine (module M00026, complete in this genome)]
Step 1: 5-Phospho-alpha-D-ribose 1-diphosphate <=> 1-(5-Phospho-D-ribosyl)-ATP. 1-(5-Phospho-D-ribosyl)-ATP + Diphosphate <=> ATP + 5-Phospho-alpha-D-ribose 1-diphosphate (R01071, EC 2.4.2.17). Catalysed by ATP phosphoribosyltransferase: XA26_36270.
Step 2: 1-(5-Phospho-D-ribosyl)-ATP <=> Phosphoribosyl-AMP. 1-(5-Phospho-D-ribosyl)-ATP + H2O <=> Phosphoribosyl-AMP + Diphosphate (R04035, EC 3.6.1.31). Catalysed by phosphoribosyl-ATP pyrophosphohydrolase: XA26_36280.
Step 3: Phosphoribosyl-AMP <=> 5-(5-Phospho-D-ribosylaminoformimino)-1-(5-phosphoribosyl)-imidazole-4-carboxamide. Phosphoribosyl-AMP + H2O <=> 5-(5-Phospho-D-ribosylaminoformimino)-1-(5-phosphoribosyl)-imidazole-4-carboxamide (R04037, EC 3.5.4.19). Catalysed by phosphoribosyl-AMP cyclohydrolase: XA26_30370.
Step 4: 5-(5-Phospho-D-ribosylaminoformimino)-1-(5-phosphoribosyl)-imidazole-4-carboxamide <=> N-(5'-Phospho-D-1'-ribulosylformimino)-5-amino-1-(5''-phospho-D-ribosyl)-4-imidazolecarboxamide (R04640, EC 5.3.1.16). Catalysed by phosphoribosyl isomerase A: XA26_30340.
Step 5: N-(5'-Phospho-D-1'-ribulosylformimino)-5-amino-1-(5''-phospho-D-ribosyl)-4-imidazolecarboxamide <=> D-erythro-1-(Imidazol-4-yl)glycerol 3-phosphate. N-(5'-Phospho-D-1'-ribulosylformimino)-5-amino-1-(5''-phospho-D-ribosyl)-4-imidazolecarboxamide + L-Glutamine <=> D-erythro-1-(Imidazol-4-yl)glycerol 3-phosphate + 1-(5'-Phosphoribosyl)-5-amino-4-imidazolecarboxamide + L-Glutamate (R04558, EC 4.3.2.10). Catalysed by imidazole glycerol-phosphate synthase subunit HisF: XA26_30360; imidazole glycerol-phosphate synthase subunit HisH: XA26_30330.
Step 6: D-erythro-1-(Imidazol-4-yl)glycerol 3-phosphate <=> 3-(Imidazol-4-yl)-2-oxopropyl phosphate. D-erythro-1-(Imidazol-4-yl)glycerol 3-phosphate <=> 3-(Imidazol-4-yl)-2-oxopropyl phosphate + H2O (R03457, EC 4.2.1.19). Catalysed by imidazoleglycerol-phosphate dehydratase: XA26_30320.
Step 7: 3-(Imidazol-4-yl)-2-oxopropyl phosphate <=> L-Histidinol phosphate. L-Histidinol phosphate + 2-Oxoglutarate <=> 3-(Imidazol-4-yl)-2-oxopropyl phosphate + L-Glutamate (R03243, EC 2.6.1.9). Catalysed by histidinol-phosphate aminotransferase: XA26_14890, XA26_30310, XA26_37770, XA26_57360.
Step 8: L-Histidinol phosphate <=> L-Histidinol. L-Histidinol phosphate + H2O <=> L-Histidinol + Orthophosphate (R03013, EC 3.1.3.15). Catalysed by histidinol-phosphatase: XA26_20840.
Step 9: L-Histidinol <=> L-Histidinal. L-Histidinol + NAD+ <=> L-Histidinal + NADH + H+ (R03012, EC 1.1.1.23). Catalysed by histidinol dehydrogenase: XA26_30300.
Step 10: L-Histidinal <=> L-Histidine. L-Histidinal + H2O + NAD+ <=> L-Histidine + NADH + H+ (R01163, EC 1.1.1.23). Catalysed by histidinol dehydrogenase: XA26_30300.

[Lysine biosynthesis, succinyl-DAP pathway, aspartate => lysine (module M00016, complete in this genome)]
Step 1: L-Aspartate <=> 4-Phospho-L-aspartate. ATP + L-Aspartate <=> ADP + 4-Phospho-L-aspartate (R00480, EC 2.7.2.4). Catalysed by aspartate kinase: XA26_56120.
Step 2: 4-Phospho-L-aspartate <=> L-Aspartate 4-semialdehyde. L-Aspartate 4-semialdehyde + Orthophosphate + NADP+ <=> 4-Phospho-L-aspartate + NADPH + H+ (R02291, EC 1.2.1.11). Catalysed by aspartate-semialdehyde dehydrogenase: XA26_56110.
Step 3: L-Aspartate 4-semialdehyde <=> (2S,4S)-4-Hydroxy-2,3,4,5-tetrahydrodipicolinate. L-Aspartate 4-semialdehyde + Pyruvate <=> (2S,4S)-4-Hydroxy-2,3,4,5-tetrahydrodipicolinate + H2O (R10147, EC 4.3.3.7). Catalysed by 4-hydroxy-tetrahydrodipicolinate synthase: XA26_19580, XA26_22130, XA26_25980.
Step 4: (2S,4S)-4-Hydroxy-2,3,4,5-tetrahydrodipicolinate <=> 2,3,4,5-Tetrahydrodipicolinate. 2,3,4,5-Tetrahydrodipicolinate + NAD+ + H2O <=> (2S,4S)-4-Hydroxy-2,3,4,5-tetrahydrodipicolinate + NADH + H+ (R04198, EC 1.17.1.8). Catalysed by 4-hydroxy-tetrahydrodipicolinate reductase: XA26_06900, XA26_25770. Alternatively: 2,3,4,5-Tetrahydrodipicolinate + NADP+ + H2O <=> (2S,4S)-4-Hydroxy-2,3,4,5-tetrahydrodipicolinate + NADPH + H+ (R04199, EC 1.17.1.8). Catalysed by 4-hydroxy-tetrahydrodipicolinate reductase: XA26_06900, XA26_25770.
Step 5: 2,3,4,5-Tetrahydrodipicolinate <=> N-Succinyl-2-L-amino-6-oxoheptanedioate. Succinyl-CoA + 2,3,4,5-Tetrahydrodipicolinate + H2O <=> CoA + N-Succinyl-2-L-amino-6-oxoheptanedioate (R04365, EC 2.3.1.117). Catalysed by 2,3,4,5-tetrahydropyridine-2,6-dicarboxylate N-succinyltransferase: XA26_45150.
Step 6: N-Succinyl-2-L-amino-6-oxoheptanedioate <=> N-Succinyl-LL-2,6-diaminoheptanedioate. N-Succinyl-LL-2,6-diaminoheptanedioate + 2-Oxoglutarate <=> N-Succinyl-2-L-amino-6-oxoheptanedioate + L-Glutamate (R04475, EC 2.6.1.17). Catalysed by acetylornithine/N-succinyldiaminopimelate aminotransferase: XA26_35060; N-succinyldiaminopimelate aminotransferase: XA26_11220.
Step 7: N-Succinyl-LL-2,6-diaminoheptanedioate <=> LL-2,6-Diaminoheptanedioate. N-Succinyl-LL-2,6-diaminoheptanedioate + H2O <=> Succinate + LL-2,6-Diaminoheptanedioate (R02734, EC 3.5.1.18). Catalysed by succinyl-diaminopimelate desuccinylase: XA26_45140, XA26_56580.
Step 8: LL-2,6-Diaminoheptanedioate <=> meso-2,6-Diaminoheptanedioate (R02735, EC 5.1.1.7). Catalysed by diaminopimelate epimerase: XA26_26300.
Step 9: meso-2,6-Diaminoheptanedioate <=> L-Lysine. meso-2,6-Diaminoheptanedioate <=> L-Lysine + CO2 (R00451, EC 4.1.1.20). Catalysed by diaminopimelate decarboxylase: XA26_43640, XA26_48390.

[Cobalamin biosynthesis, cobyrinate a,c-diamide => cobalamin (module M00122, complete in this genome)]
Step 1: Cob(II)yrinate a,c diamide <=> Adenosyl cobyrinate a,c diamide. 2 ATP + 2 Cob(II)yrinate a,c diamide + [Reduced NADPH---hemoprotein reductase] <=> 2 Triphosphate + 2 Adenosyl cobyrinate a,c diamide + [Oxidized NADPH---hemoprotein reductase] (R12184, EC 2.5.1.17). Catalysed by cob(I)alamin adenosyltransferase: pduO (XA26_43420); cob(I)alamin adenosyltransferase: XA26_25260.
Step 2: Adenosyl cobyrinate a,c diamide <=> Adenosyl cobyrinate hexaamide. Adenosyl cobyrinate a,c diamide + 4 L-Glutamine + 4 ATP + 4 H2O <=> Adenosyl cobyrinate hexaamide + 4 L-Glutamate + 4 Orthophosphate + 4 ADP (R05225, EC 6.3.5.10). Catalysed by adenosylcobyric acid synthase: XA26_25060.
Step 3: Adenosyl cobyrinate hexaamide <=> Adenosyl cobinamide. ATP + Adenosyl cobyrinate hexaamide + (R)-1-Aminopropan-2-ol <=> ADP + Orthophosphate + Adenosyl cobinamide (R07302, EC 6.3.1.10). Catalysed by adenosylcobinamide-phosphate synthase: XA26_37810.
Step 4: Adenosyl cobinamide <=> Adenosyl cobinamide phosphate. Adenosyl cobinamide + ATP <=> Adenosyl cobinamide phosphate + ADP (R05221, EC 2.7.1.156). Catalysed by adenosylcobinamide kinase / adenosylcobinamide-phosphate guanylyltransferase: XA26_37250. Alternatively: Adenosyl cobinamide + GTP <=> Adenosyl cobinamide phosphate + GDP (R06558, EC 2.7.1.156). Catalysed by adenosylcobinamide kinase / adenosylcobinamide-phosphate guanylyltransferase: XA26_37250.
* Alternative to steps 3-4: Adenosyl cobyrinate hexaamide <=> Adenosyl cobinamide phosphate. Adenosyl cobyrinate hexaamide + D-1-Aminopropan-2-ol O-phosphate + ATP <=> Adenosyl cobinamide phosphate + ADP + Orthophosphate (R06529, EC 6.3.1.10). Catalysed by adenosylcobinamide-phosphate synthase: XA26_37810.
Step 5: Adenosyl cobinamide phosphate <=> Adenosine-GDP-cobinamide. Adenosyl cobinamide phosphate + GTP <=> Adenosine-GDP-cobinamide + Diphosphate (R05222, EC 2.7.7.62). Catalysed by adenosylcobinamide kinase / adenosylcobinamide-phosphate guanylyltransferase: XA26_37250.
Step 6: New starting compound: Dimethylbenzimidazole <=> N1-(5-Phospho-alpha-D-ribosyl)-5,6-dimethylbenzimidazole. Nicotinate D-ribonucleotide + Dimethylbenzimidazole <=> Nicotinate + N1-(5-Phospho-alpha-D-ribosyl)-5,6-dimethylbenzimidazole + H+ (R04148, EC 2.4.2.21). Catalysed by nicotinate-nucleotide--dimethylbenzimidazole phosphoribosyltransferase: XA26_37260.
Step 7: N1-(5-Phospho-alpha-D-ribosyl)-5,6-dimethylbenzimidazole <=> alpha-Ribazole. N1-(5-Phospho-alpha-D-ribosyl)-5,6-dimethylbenzimidazole + H2O <=> alpha-Ribazole + Orthophosphate (R04594, EC 3.1.3.73). Catalysed by ribonuclease H / adenosylcobalamin/alpha-ribazole phosphatase: XA26_37740.
Step 8: Adenosine-GDP-cobinamide + alpha-Ribazole <=> Cobamide coenzyme. Cobamide coenzyme + GMP <=> Adenosine-GDP-cobinamide + alpha-Ribazole (R05223, EC 2.7.8.26). Catalysed by adenosylcobinamide-GDP ribazoletransferase: XA26_37270.

[Gluconeogenesis, oxaloacetate => fructose-6P (module M00003, complete in this genome)]
Step 1: Oxaloacetate <=> Phosphoenolpyruvate. GTP + Oxaloacetate <=> GDP + Phosphoenolpyruvate + CO2 (R00431, EC 4.1.1.32). Catalysed by phosphoenolpyruvate carboxykinase (GTP): XA26_02060. Alternatively: ITP + Oxaloacetate <=> IDP + Phosphoenolpyruvate + CO2 (R00726, EC 4.1.1.32). Catalysed by phosphoenolpyruvate carboxykinase (GTP): XA26_02060.
Step 2: Phosphoenolpyruvate <=> 2-Phospho-D-glycerate. Reaction R00658 (XA26_48230), as in step 9 of module M00001.
Step 3: 2-Phospho-D-glycerate <=> 3-Phospho-D-glycerate. Reaction R01518 (XA26_52180, XA26_32210), as in step 8 of module M00001.
Step 4: 3-Phospho-D-glycerate <=> 3-Phospho-D-glyceroyl phosphate. Reaction R01512 (XA26_29100), as in step 7 of module M00001.
Step 5: 3-Phospho-D-glyceroyl phosphate <=> D-Glyceraldehyde 3-phosphate. Reaction R01061 (XA26_04510, XA26_29090), as in step 6 of module M00001.
Step 6: D-Glyceraldehyde 3-phosphate <=> Glycerone phosphate. Reaction R01015 (XA26_29110), as in step 5 of module M00001.
Step 7: Glycerone phosphate + D-Glyceraldehyde 3-phosphate <=> D-Fructose 1,6-bisphosphate. Reaction R01068 (XA26_32860, XA26_07090), as in step 4 of module M00001.
Step 8: D-Fructose 1,6-bisphosphate <=> D-Fructose 6-phosphate. D-Fructose 1,6-bisphosphate + H2O <=> D-Fructose 6-phosphate + Orthophosphate (R00762, EC 3.1.3.11). Catalysed by fructose-1,6-bisphosphatase II: XA26_46740; fructose-bisphosphatase: XA26_19320.

[Heme biosynthesis, bacteria, glutamyl-tRNA => coproporphyrin III => heme (module M00926, complete in this genome)]
Step 1: L-Glutamyl-tRNA(Glu) <=> (S)-4-Amino-5-oxopentanoate. L-Glutamyl-tRNA(Glu) + NADPH + H+ <=> (S)-4-Amino-5-oxopentanoate + tRNA(Glu) + NADP+ (R04109, EC 1.2.1.70). Catalysed by glutamyl-tRNA reductase: XA26_52030.
Step 2: (S)-4-Amino-5-oxopentanoate <=> 5-Aminolevulinate. 5-Aminolevulinate <=> (S)-4-Amino-5-oxopentanoate (R02272, EC 5.4.3.8). Catalysed by glutamate-1-semialdehyde 2,1-aminomutase: XA26_51830.
Step 3: 5-Aminolevulinate <=> Porphobilinogen. 2 5-Aminolevulinate <=> Porphobilinogen + 2 H2O (R00036, EC 4.2.1.24). Catalysed by porphobilinogen synthase: XA26_52000.
Step 4: Porphobilinogen <=> Hydroxymethylbilane. 4 Porphobilinogen + H2O <=> Hydroxymethylbilane + 4 Ammonia (R00084, EC 2.5.1.61). Catalysed by hydroxymethylbilane synthase: XA26_52020.
Step 5: Hydroxymethylbilane <=> Uroporphyrinogen III. Hydroxymethylbilane <=> Uroporphyrinogen III + H2O (R03165, EC 4.2.1.75). Catalysed by uroporphyrinogen-III synthase: XA26_03630; uroporphyrinogen III methyltransferase / synthase: XA26_52010.
Step 6: Uroporphyrinogen III <=> Coproporphyrinogen III. Uroporphyrinogen III <=> Coproporphyrinogen III + 4 CO2 (R03197, EC 4.1.1.37). Catalysed by uroporphyrinogen decarboxylase: XA26_26910.
Step 7: Coproporphyrinogen III <=> Coproporphyrin III. Coproporphyrinogen III + 3 Oxygen <=> Coproporphyrin III + 3 Hydrogen peroxide (R04178, EC 1.3.3.15). Catalysed by protoporphyrinogen/coproporphyrinogen III oxidase: XA26_26920.
Step 8: Coproporphyrin III <=> Fe-coproporphyrin III. Fe-coproporphyrin III + 2 H+ <=> Coproporphyrin III + Fe2+ (R11329, EC 4.99.1.9). Catalysed by protoporphyrin/coproporphyrin ferrochelatase: XA26_29610.
Step 9: Fe-coproporphyrin III <=> Heme. Fe-coproporphyrin III + 2 Hydrogen peroxide <=> Heme + 2 CO2 + 4 H2O (R11522, EC 1.3.98.5). Catalysed by hydrogen peroxide-dependent heme synthase: XA26_26930.

[Deoxyribonucleotide biosynthesis, ADP/GDP/CDP/UDP => dATP/dGTP/dCTP/dUTP (module M00053, complete in this genome)]
Step 1: ADP <=> dADP. dADP + Thioredoxin disulfide + H2O <=> Thioredoxin + ADP (R02017, EC 1.17.4.1). Catalysed by ribonucleoside-diphosphate reductase alpha chain: XA26_22670; ribonucleoside-diphosphate reductase beta chain: XA26_03020, XA26_22870.
Step 2: dADP <=> dATP. ATP + dADP <=> ADP + dATP (R01137, EC 2.7.4.6). Catalysed by nucleoside-diphosphate kinase: XA26_40010.
Step 3: New starting compound: GDP <=> dGDP. dGDP + Thioredoxin disulfide + H2O <=> GDP + Thioredoxin (R02019, EC 1.17.4.1). Catalysed by ribonucleoside-diphosphate reductase alpha chain: XA26_22670; ribonucleoside-diphosphate reductase beta chain: XA26_03020, XA26_22870.
Step 4: dGDP <=> dGTP. ATP + dGDP <=> ADP + dGTP (R01857, EC 2.7.4.6). Catalysed by nucleoside-diphosphate kinase: XA26_40010.
Step 5: New starting compound: CDP <=> dCDP. dCDP + Thioredoxin disulfide + H2O <=> Thioredoxin + CDP (R02024, EC 1.17.4.1). Catalysed by ribonucleoside-diphosphate reductase alpha chain: XA26_22670; ribonucleoside-diphosphate reductase beta chain: XA26_03020, XA26_22870.
Step 6: dCDP <=> dCTP. ATP + dCDP <=> ADP + dCTP (R02326, EC 2.7.4.6). Catalysed by nucleoside-diphosphate kinase: XA26_40010.
Step 7: New starting compound: UDP <=> dUDP. dUDP + Thioredoxin disulfide + H2O <=> Thioredoxin + UDP (R02018, EC 1.17.4.1). Catalysed by ribonucleoside-diphosphate reductase alpha chain: XA26_22670; ribonucleoside-diphosphate reductase beta chain: XA26_03020, XA26_22870.
Step 8: dUDP <=> dUTP. ATP + dUDP <=> ADP + dUTP (R02331, EC 2.7.4.6). Catalysed by nucleoside-diphosphate kinase: XA26_40010.

[Siroheme biosynthesis, glutamyl-tRNA => siroheme (module M00846, complete in this genome)]
Step 1: L-Glutamyl-tRNA(Glu) <=> (S)-4-Amino-5-oxopentanoate. Reaction R04109 (XA26_52030), as in step 1 of module M00926.
Step 2: (S)-4-Amino-5-oxopentanoate <=> 5-Aminolevulinate. Reaction R02272 (XA26_51830), as in step 2 of module M00926.
Step 3: 5-Aminolevulinate <=> Porphobilinogen. Reaction R00036 (XA26_52000), as in step 3 of module M00926.
Step 4: Porphobilinogen <=> Hydroxymethylbilane. Reaction R00084 (XA26_52020), as in step 4 of module M00926.
Step 5: Hydroxymethylbilane <=> Uroporphyrinogen III. Reaction R03165 (XA26_03630, XA26_52010), as in step 5 of module M00926.
Step 6: Uroporphyrinogen III <=> Precorrin 2. 2 S-Adenosyl-L-methionine + Uroporphyrinogen III <=> 2 S-Adenosyl-L-homocysteine + Precorrin 2 (R03194, EC 2.1.1.107). Catalysed by uroporphyrin-III C-methyltransferase / precorrin-2 dehydrogenase / sirohydrochlorin ferrochelatase: XA26_25280; uroporphyrinogen III methyltransferase / synthase: XA26_52010.
Step 7: Precorrin 2 <=> Sirohydrochlorin. Precorrin 2 + NAD+ <=> Sirohydrochlorin + NADH + H+ (R03947, EC 1.3.1.76). Catalysed by uroporphyrin-III C-methyltransferase / precorrin-2 dehydrogenase / sirohydrochlorin ferrochelatase: XA26_25280.
Step 8: Sirohydrochlorin <=> Siroheme. Siroheme + 2 H+ <=> Fe2+ + Sirohydrochlorin (R02864, EC 4.99.1.4). Catalysed by uroporphyrin-III C-methyltransferase / precorrin-2 dehydrogenase / sirohydrochlorin ferrochelatase: XA26_25280.

[Methylcitrate cycle (module M00982, complete in this genome)]
Step 1: Oxaloacetate + Propanoyl-CoA <=> 2-Methylcitrate. 2-Methylcitrate + CoA <=> Propanoyl-CoA + Oxaloacetate + H2O (R00931, EC 2.3.3.5). Catalysed by 2-methylcitrate synthase: XA26_40860.
Step 2: 2-Methylcitrate <=> 2-Methyl-trans-aconitate. Reaction R11263. No gene is listed for this step.
Step 3: 2-Methyl-trans-aconitate <=> (Z)-But-2-ene-1,2,3-tricarboxylate. Reaction R11264. No gene is listed for this step.
* Alternative to steps 2-3: 2-Methylcitrate <=> (Z)-But-2-ene-1,2,3-tricarboxylate. 2-Methylcitrate <=> (Z)-But-2-ene-1,2,3-tricarboxylate + H2O (R04424, EC 4.2.1.79). Catalysed by 2-methylcitrate dehydratase: XA26_40880.
Step 4: (Z)-But-2-ene-1,2,3-tricarboxylate <=> (2S,3R)-3-Hydroxybutane-1,2,3-tricarboxylate. (2S,3R)-3-Hydroxybutane-1,2,3-tricarboxylate <=> (Z)-But-2-ene-1,2,3-tricarboxylate + H2O (R04425, EC 4.2.1.99). Catalysed by aconitate hydratase A / 2-methylisocitrate dehydratase: XA26_29510, XA26_51290.
Step 5: (2S,3R)-3-Hydroxybutane-1,2,3-tricarboxylate <=> Succinate. (2S,3R)-3-Hydroxybutane-1,2,3-tricarboxylate <=> Pyruvate + Succinate (R00409, EC 4.1.3.30). Catalysed by isocitrate/methylisocitrate lyase: XA26_34420, XA26_52400; methylisocitrate lyase: XA26_40870.
Step 6: Succinate <=> Fumarate. Reaction R02164 (XA26_03520, XA26_17610, XA26_03510, XA26_17600, XA26_17630, XA26_17620), as in step 8 of module M00009.
Step 7: Fumarate <=> (S)-Malate. Reaction R01082 (XA26_46750), as in step 9 of module M00009.
Step 8: (S)-Malate <=> Oxaloacetate. Reaction R00342 (XA26_18340), as in step 10 of module M00009. Alternatively: Reaction R00361 (XA26_25230), as in step 10 of module M00009.

[Shikimate pathway, phosphoenolpyruvate + erythrose-4P => chorismate (module M00022, complete in this genome)]
Step 1: Phosphoenolpyruvate + D-Erythrose 4-phosphate <=> 2-Dehydro-3-deoxy-D-arabino-heptonate 7-phosphate. Phosphoenolpyruvate + D-Erythrose 4-phosphate + H2O <=> 2-Dehydro-3-deoxy-D-arabino-heptonate 7-phosphate + Orthophosphate (R01826, EC 2.5.1.54). Catalysed by 3-deoxy-7-phosphoheptulonate synthase: XA26_27120, XA26_36930.
Step 2: 2-Dehydro-3-deoxy-D-arabino-heptonate 7-phosphate <=> 3-Dehydroquinate. 2-Dehydro-3-deoxy-D-arabino-heptonate 7-phosphate <=> 3-Dehydroquinate + Orthophosphate (R03083, EC 4.2.3.4). Catalysed by 3-dehydroquinate synthase: XA26_28420.
Step 3: 3-Dehydroquinate <=> 3-Dehydroshikimate. 3-Dehydroquinate <=> 3-Dehydroshikimate + H2O (R03084, EC 4.2.1.10). Catalysed by 3-dehydroquinate dehydratase II: XA26_19280.
Step 4: 3-Dehydroshikimate <=> Shikimate. Shikimate + NADP+ <=> 3-Dehydroshikimate + NADPH + H+ (R02413, EC 1.1.1.25). Catalysed by shikimate dehydrogenase: XA26_48780.
Step 5: Shikimate <=> Shikimate 3-phosphate. ATP + Shikimate <=> ADP + Shikimate 3-phosphate (R02412, EC 2.7.1.71). Catalysed by shikimate kinase: XA26_28410.
Step 6: Shikimate 3-phosphate <=> 5-O-(1-Carboxyvinyl)-3-phosphoshikimate. Phosphoenolpyruvate + Shikimate 3-phosphate <=> Orthophosphate + 5-O-(1-Carboxyvinyl)-3-phosphoshikimate (R03460, EC 2.5.1.19). Catalysed by 3-phosphoshikimate 1-carboxyvinyltransferase: XA26_19060.
Step 7: 5-O-(1-Carboxyvinyl)-3-phosphoshikimate <=> Chorismate. 5-O-(1-Carboxyvinyl)-3-phosphoshikimate <=> Chorismate + Orthophosphate (R01714, EC 4.2.3.5). Catalysed by chorismate synthase: XA26_28400.

[Trans-cinnamate degradation, trans-cinnamate => acetyl-CoA (module M00545, complete in this genome)]
Step 1: trans-Cinnamate <=> cis-3-(3-Carboxyethenyl)-3,5-cyclohexadiene-1,2-diol. trans-Cinnamate + Oxygen + NADH + H+ <=> cis-3-(3-Carboxyethenyl)-3,5-cyclohexadiene-1,2-diol + NAD+ (R06783, EC 1.14.12.19). Catalysed by 3-phenylpropionate/trans-cinnamate dioxygenase ferredoxin reductase component: XA26_16840, XA26_33580; 3-phenylpropionate/trans-cinnamate dioxygenase subunit alpha: XA26_16860; 3-phenylpropionate/trans-cinnamate dioxygenase ferredoxin component: XA26_16850.
Step 2: cis-3-(3-Carboxyethenyl)-3,5-cyclohexadiene-1,2-diol <=> trans-2,3-Dihydroxycinnamate. Reaction R06785. No gene is listed for this step.
Step 3: From the substrate of step 1: trans-Cinnamate <=> trans-3-Hydroxycinnamate. Reaction R06781. No gene is listed for this step.
Step 4: trans-3-Hydroxycinnamate <=> trans-2,3-Dihydroxycinnamate. trans-3-Hydroxycinnamate + Oxygen + NADH + H+ <=> trans-2,3-Dihydroxycinnamate + H2O + NAD+ (R06787, EC 1.14.13.127). Catalysed by 3-(3-hydroxy-phenyl)propionate hydroxylase: XA26_21670, XA26_42580, XA26_59360.
Step 5: trans-2,3-Dihydroxycinnamate <=> 2-Hydroxy-6-ketononatrienedioate. trans-2,3-Dihydroxycinnamate + Oxygen <=> 2-Hydroxy-6-ketononatrienedioate (R06788, EC 1.13.11.16). Catalysed by 2,3-dihydroxyphenylpropionate 1,2-dioxygenase: XA26_42570.
Step 6: 2-Hydroxy-6-ketononatrienedioate <=> 2-Hydroxy-2,4-pentadienoate. 2-Hydroxy-6-ketononatrienedioate + H2O <=> 2-Hydroxy-2,4-pentadienoate + Fumarate (R06789, EC 3.7.1.14). Catalysed by 2-hydroxy-6-oxonona-2,4-dienedioate hydrolase: XA26_16820, XA26_42590.
Step 7: 2-Hydroxy-2,4-pentadienoate <=> 4-Hydroxy-2-oxopentanoate. 2-Hydroxy-2,4-pentadienoate + H2O <=> 4-Hydroxy-2-oxopentanoate (R02601, EC 4.2.1.80). Catalysed by 2-keto-4-pentenoate hydratase: XA26_08850, XA26_16920.
Step 8: 4-Hydroxy-2-oxopentanoate <=> Acetaldehyde. Acetaldehyde + Pyruvate <=> 4-Hydroxy-2-oxopentanoate (R00750, EC 4.1.3.39). Catalysed by 4-hydroxy 2-oxovalerate aldolase: XA26_08870, XA26_16940, XA26_21640.
Step 9: Acetaldehyde <=> Acetyl-CoA. Acetaldehyde + CoA + NAD+ <=> Acetyl-CoA + NADH + H+ (R00228, EC 1.2.1.10). Catalysed by acetaldehyde dehydrogenase / alcohol dehydrogenase: XA26_02520; acetaldehyde dehydrogenase: XA26_08860, XA26_16930, XA26_21650.

[Pyrimidine deoxyribonucleotide biosynthesis, UDP => dTTP (module M00938, complete in this genome)]
Step 1: UDP <=> dUDP. Reaction R02018 (XA26_22670, XA26_03020, XA26_22870), as in step 7 of module M00053.
Step 2: dUDP <=> dUTP. Reaction R02331 (XA26_40010), as in step 8 of module M00053.
Step 3: dUTP <=> dUMP. dUTP + H2O <=> dUMP + Diphosphate (R02100, EC 3.6.1.23). Catalysed by dUTP diphosphatase: XA26_26760.
Step 4: dUMP <=> dTMP. dUMP + 5,10-Methylenetetrahydrofolate <=> Dihydrofolate + dTMP (R02101, EC 2.1.1.45). Catalysed by thymidylate synthase: XA26_25830. Alternatively: 5,10-Methylenetetrahydrofolate + dUMP + NADPH + H+ <=> Tetrahydrofolate + dTMP + NADP+ (R06613, EC 2.1.1.148). Catalysed by thymidylate synthase (FAD): XA26_25970.
Step 5: dTMP <=> dTDP. ATP + dTMP <=> ADP + dTDP (R02094, EC 2.7.4.9). Catalysed by dTMP kinase: XA26_18890.
Step 6: dTDP <=> dTTP. ATP + dTDP <=> ADP + dTTP (R02093, EC 2.7.4.6). Catalysed by nucleoside-diphosphate kinase: XA26_40010.

[UDP-MurNAc biosynthesis, Fru-6P => UDP-MurNAc (module M00995, complete in this genome)]
Step 1: D-Fructose 6-phosphate <=> D-Glucosamine 6-phosphate. L-Glutamine + D-Fructose 6-phosphate <=> L-Glutamate + D-Glucosamine 6-phosphate (R00768, EC 2.6.1.16). Catalysed by glutamine---fructose-6-phosphate transaminase (isomerizing): XA26_15860.
Step 2: D-Glucosamine 6-phosphate <=> alpha-D-Glucosamine 1-phosphate. alpha-D-Glucosamine 1-phosphate <=> D-Glucosamine 6-phosphate (R02060, EC 5.4.2.10). Catalysed by phosphoglucosamine mutase: XA26_15550.
Step 3: alpha-D-Glucosamine 1-phosphate <=> N-Acetyl-alpha-D-glucosamine 1-phosphate. Acetyl-CoA + alpha-D-Glucosamine 1-phosphate <=> CoA + N-Acetyl-alpha-D-glucosamine 1-phosphate (R05332, EC 2.3.1.157). Catalysed by bifunctional UDP-N-acetylglucosamine pyrophosphorylase / glucosamine-1-phosphate N-acetyltransferase: XA26_48440.
Step 4: N-Acetyl-alpha-D-glucosamine 1-phosphate <=> UDP-N-acetyl-alpha-D-glucosamine. UTP + N-Acetyl-alpha-D-glucosamine 1-phosphate <=> Diphosphate + UDP-N-acetyl-alpha-D-glucosamine (R00416, EC 2.7.7.23). Catalysed by bifunctional UDP-N-acetylglucosamine pyrophosphorylase / glucosamine-1-phosphate N-acetyltransferase: XA26_48440.
Step 5: UDP-N-acetyl-alpha-D-glucosamine <=> UDP-N-acetyl-3-(1-carboxyvinyl)-D-glucosamine. Phosphoenolpyruvate + UDP-N-acetyl-alpha-D-glucosamine <=> UDP-N-acetyl-3-(1-carboxyvinyl)-D-glucosamine + Orthophosphate (R00660, EC 2.5.1.7). Catalysed by UDP-N-acetylglucosamine 1-carboxyvinyltransferase: XA26_43410.
Step 6: UDP-N-acetyl-3-(1-carboxyvinyl)-D-glucosamine <=> UDP-N-acetylmuramate. UDP-N-acetylmuramate + NAD+ <=> UDP-N-acetyl-3-(1-carboxyvinyl)-D-glucosamine + NADH + H+ (R03191, EC 1.3.1.98). Catalysed by UDP-N-acetylmuramate dehydrogenase: XA26_52240. Alternatively: UDP-N-acetylmuramate + NADP+ <=> UDP-N-acetyl-3-(1-carboxyvinyl)-D-glucosamine + NADPH + H+ (R03192, EC 1.3.1.98). Catalysed by UDP-N-acetylmuramate dehydrogenase: XA26_52240.

[Glyoxylate cycle (module M00012, complete in this genome)]
Step 1: Acetyl-CoA + Oxaloacetate <=> Citrate. Reaction R00351 (XA26_11810, XA26_11970, XA26_40860), as in step 1 of module M00009.
Step 2: Citrate <=> cis-Aconitate. Reaction R01325 (XA26_29510, XA26_51290), as in step 2 of module M00009.
Step 3: cis-Aconitate <=> Isocitrate. Reaction R01900 (XA26_29510, XA26_51290), as in step 2 of module M00009.
Step 4: Isocitrate <=> Glyoxylate. Isocitrate <=> Succinate + Glyoxylate (R00479, EC 4.1.3.1). Catalysed by isocitrate/methylisocitrate lyase: XA26_34420, XA26_52400.
Step 5: Acetyl-CoA + Glyoxylate <=> (S)-Malate. (S)-Malate + CoA <=> Acetyl-CoA + H2O + Glyoxylate (R00472, EC 2.3.3.9). Catalysed by malate synthase: XA26_33920.
Step 6: (S)-Malate <=> Oxaloacetate. Reaction R00342 (XA26_18340), as in step 10 of module M00009.

[Threonine biosynthesis, aspartate => homoserine => threonine (module M00018, complete in this genome)]
Step 1: L-Aspartate <=> 4-Phospho-L-aspartate. Reaction R00480 (XA26_56120), as in step 1 of module M00016.
Step 2: 4-Phospho-L-aspartate <=> L-Aspartate 4-semialdehyde. Reaction R02291 (XA26_56110), as in step 2 of module M00016.
